Fructose and mannose metabolism - Pseudonocardia sp. HH130629-09
KEGG pathway pseh00051
Organism: Pseudonocardia sp. HH130629-09 (Prokaryotes > Bacteria > Actinomycetota > Pseudonocardia)
Derived from the reference map by orthology, which does not show that the pathway is active here.
Class: Metabolism > Carbohydrate metabolism

GDP-Man biosynthesis, Fru-6P => GDP-Man (module M01000, complete in this genome):
Step 1: D-Fructose 6-phosphate <=> D-Mannose 6-phosphate. D-Mannose 6-phosphate <=> D-Fructose 6-phosphate (R00772, EC 5.3.1.8). Catalysed by mannose-6-phosphate isomerase: XF36_02145.
Step 2: D-Mannose 6-phosphate <=> D-Mannose 1-phosphate (R01818, EC 5.4.2.8). Catalysed by phosphomannomutase: XF36_01810, manB (XF36_02130).
Step 3: D-Mannose 1-phosphate => GDP-mannose. GTP + D-Mannose 1-phosphate <=> Diphosphate + GDP-mannose (R00885, EC 2.7.7.13). Catalysed by mannose-1-phosphate guanylyltransferase: XF36_02085.

Further reactions:
GDP-mannose => GDP-4-dehydro-6-deoxy-D-mannose. GDP-mannose <=> GDP-4-dehydro-6-deoxy-D-mannose + H2O (R00888, EC 4.2.1.47). Catalysed by GDPmannose 4,6-dehydratase: XF36_05000.
D-Fructose => D-Fructose 6-phosphate. ATP + D-Fructose <=> ADP + D-Fructose 6-phosphate (R00760, EC 2.7.1.4). Catalysed by fructokinase: XF36_04775.
D-Fructose 6-phosphate => D-Fructose 1,6-bisphosphate. ATP + D-Fructose 6-phosphate <=> ADP + D-Fructose 1,6-bisphosphate (R00756, EC 2.7.1.11). Catalysed by 6-phosphofructokinase 1: XF36_26170.
D-Fructose 1,6-bisphosphate => D-Fructose 6-phosphate. D-Fructose 1,6-bisphosphate + H2O <=> D-Fructose 6-phosphate + Orthophosphate (R00762, EC 3.1.3.11). Catalysed by fructose-1,6-bisphosphatase II: XF36_20585.
D-Fructose 1,6-bisphosphate <=> D-Glyceraldehyde 3-phosphate. D-Fructose 1,6-bisphosphate <=> Glycerone phosphate + D-Glyceraldehyde 3-phosphate (R01068, EC 4.1.2.13). Catalysed by fructose-bisphosphate aldolase, class II: XF36_27080.
D-Glyceraldehyde 3-phosphate <=> Glycerone phosphate (R01015, EC 5.3.1.1). Catalysed by triosephosphate isomerase (TIM): XF36_11225.
D-Fructose 1-phosphate <=> Glycerone phosphate + D-Glyceraldehyde (R02568, EC 4.1.2.13). Catalysed by fructose-bisphosphate aldolase, class II: XF36_27080.
D-Fructose 1-phosphate => D-Fructose 1,6-bisphosphate. ATP + D-Fructose 1-phosphate <=> ADP + D-Fructose 1,6-bisphosphate (R13203, EC 2.7.1.56). Catalysed by 1-phosphofructokinase: XF36_26055.
D-Fructose => D-Fructose 1-phosphate. Protein N(pi)-phospho-L-histidine + D-Fructose <=> Protein histidine + D-Fructose 1-phosphate (R03232, EC 2.7.1.202). Catalysed by fructose PTS system EIIA component: XF36_26050; fructose PTS system EIIBC or EIIC component: XF36_26045.
D-Sorbitol <=> D-Fructose. D-Sorbitol + NAD+ <=> D-Fructose + NADH + H+ (R00875, EC 1.1.1.14). Catalysed by L-iditol 2-dehydrogenase: XF36_12745, XF36_01430.
alpha-D-Glucose <=> D-Fructose (R00878, EC 5.3.1.5). Catalysed by xylose isomerase: XF36_02920.
L-Fuculose 1-phosphate => (S)-Lactaldehyde + Glycerone phosphate. L-Fuculose 1-phosphate <=> Glycerone phosphate + (S)-Lactaldehyde (R02262, EC 4.1.2.17). Catalysed by L-fuculose-phosphate aldolase: XF36_09535.
D-Allose 6-phosphate <=> D-Allulose 6-phosphate (R09030, EC 5.3.1.6). Catalysed by ribose 5-phosphate isomerase B: XF36_02945, XF36_22920.
Mannitol <=> D-Fructose. Mannitol + NAD+ <=> D-Fructose + NADH + H+ (R00868, EC 1.1.1.67). Catalysed by mannitol 2-dehydrogenase: XF36_09875.
D-Mannitol 1-phosphate <=> Mannitol. D-Mannitol 1-phosphate + H2O <=> Mannitol + Orthophosphate (R02167, EC 3.1.3.22). Catalysed by mannitol-1-/sugar-/sorbitol-6-phosphatase: XF36_06930.

Modules complete in this genome:
GDP-Man biosynthesis, Fru-6P => GDP-Man (M01000)
